A KEGG organism pathway
Organism: Wolbachia endosymbiont of Aedes aegypti (Prokaryotes > Bacteria > Alphaproteobacteria > Wolbachia)
Genes are placed on KEGG's reference pathway by orthology. The organism may not use every step.

Reaction sequence 1
(1) Acetyl-CoA + Oxaloacetate <=> Citrate. Citrate + CoA <=> Acetyl-CoA + H2O + Oxaloacetate (R00351, EC 2.3.3.1). Catalysed by citrate synthase: L0Z57_05710.
(2) Citrate <=> Isocitrate. Citrate <=> cis-Aconitate + H2O (R01325, EC 4.2.1.3). Catalysed by aconitate hydratase: acnA (L0Z57_00505). Then: Isocitrate <=> cis-Aconitate + H2O (R01900, EC 4.2.1.3). Catalysed by aconitate hydratase: acnA. Alternatively: Citrate <=> Isocitrate (R01324, EC 4.2.1.3). Catalysed by aconitate hydratase: acnA.
(3) Isocitrate => 2-Oxoglutarate. Isocitrate + NADP+ <=> Oxalosuccinate + NADPH + H+ (R01899, EC 1.1.1.42). Catalysed by isocitrate dehydrogenase: icd (L0Z57_03930). Then: Oxalosuccinate <=> 2-Oxoglutarate + CO2 (R00268, EC 1.1.1.42). Catalysed by isocitrate dehydrogenase: icd. Alternatively: Isocitrate + NADP+ <=> 2-Oxoglutarate + CO2 + NADPH + H+ (R00267, EC 1.1.1.42). Catalysed by isocitrate dehydrogenase: icd.
(4) 2-Oxoglutarate + Enzyme N6-(lipoyl)lysine => [Dihydrolipoyllysine-residue succinyltransferase] S-succinyldihydrolipoyllysine. 2-Oxoglutarate + Thiamin diphosphate <=> 3-Carboxy-1-hydroxypropyl-ThPP + CO2 (R00621, EC 1.2.4.2). Catalysed by 2-oxoglutarate dehydrogenase E1 component: L0Z57_06490. Then: 3-Carboxy-1-hydroxypropyl-ThPP + Enzyme N6-(lipoyl)lysine <=> [Dihydrolipoyllysine-residue succinyltransferase] S-succinyldihydrolipoyllysine + Thiamin diphosphate (R03316, EC 1.2.4.2). Catalysed by 2-oxoglutarate dehydrogenase E1 component: L0Z57_06490. Alternatively: 2-Oxoglutarate + Enzyme N6-(lipoyl)lysine <=> [Dihydrolipoyllysine-residue succinyltransferase] S-succinyldihydrolipoyllysine + CO2 (R01700, EC 1.2.4.2). Catalysed by 2-oxoglutarate dehydrogenase E1 component: L0Z57_06490.
(5) [Dihydrolipoyllysine-residue succinyltransferase] S-succinyldihydrolipoyllysine <=> Succinyl-CoA + Enzyme N6-(dihydrolipoyl)lysine. Succinyl-CoA + Enzyme N6-(dihydrolipoyl)lysine <=> CoA + [Dihydrolipoyllysine-residue succinyltransferase] S-succinyldihydrolipoyllysine (R02570, EC 2.3.1.61). Catalysed by 2-oxoglutarate dehydrogenase E2 component (dihydrolipoamide succinyltransferase): odhB (L0Z57_02695).
(6) Enzyme N6-(dihydrolipoyl)lysine <=> Enzyme N6-(lipoyl)lysine. Enzyme N6-(dihydrolipoyl)lysine + NAD+ <=> Enzyme N6-(lipoyl)lysine + NADH + H+ (R07618, EC 1.8.1.4). Catalysed by dihydrolipoyl dehydrogenase: lpdA (L0Z57_01605), lpdA (L0Z57_03735).
(7) Succinyl-CoA <=> Succinate. ATP + Succinate + CoA <=> ADP + Orthophosphate + Succinyl-CoA (R00405, EC 6.2.1.5). Catalysed by succinyl-CoA synthetase alpha subunit: sucD (L0Z57_06000); succinyl-CoA synthetase beta subunit: sucC (L0Z57_06005).
(8) Succinate <=> Fumarate. Quinone + Succinate <=> Hydroquinone + Fumarate (R02164, EC 1.3.5.1). Catalysed by succinate dehydrogenase flavoprotein subunit: sdhA (L0Z57_02170); succinate dehydrogenase iron-sulfur subunit: L0Z57_03615; succinate dehydrogenase cytochrome b subunit: sdhC (L0Z57_06070); succinate dehydrogenase membrane anchor subunit: sdhD (L0Z57_06075).
(9) Fumarate <=> (S)-Malate. (S)-Malate <=> Fumarate + H2O (R01082, EC 4.2.1.2). Catalysed by fumarate hydratase, class II: fumC (L0Z57_02430).
(10) (S)-Malate <=> Oxaloacetate. (S)-Malate + NAD+ <=> Oxaloacetate + NADH + H+ (R00342, EC 1.1.1.37). Catalysed by malate dehydrogenase: mdh (L0Z57_05575).

Reaction sequence 2
(1) Pyruvate + Thiamin diphosphate => 2-(alpha-Hydroxyethyl)thiamine diphosphate. Pyruvate + Thiamin diphosphate <=> 2-(alpha-Hydroxyethyl)thiamine diphosphate + CO2 (R00014, EC 1.2.4.1). Catalysed by pyruvate dehydrogenase E1 component subunit alpha: pdhA (L0Z57_02075); pyruvate dehydrogenase E1 component subunit beta: L0Z57_02350.
(2) 2-(alpha-Hydroxyethyl)thiamine diphosphate + Enzyme N6-(lipoyl)lysine <=> [Dihydrolipoyllysine-residue acetyltransferase] S-acetyldihydrolipoyllysine + Thiamin diphosphate (R03270, EC 1.2.4.1). Catalysed by pyruvate dehydrogenase E1 component subunit alpha: pdhA; pyruvate dehydrogenase E1 component subunit beta: L0Z57_02350.
(3) [Dihydrolipoyllysine-residue acetyltransferase] S-acetyldihydrolipoyllysine <=> Acetyl-CoA + Enzyme N6-(dihydrolipoyl)lysine. Acetyl-CoA + Enzyme N6-(dihydrolipoyl)lysine <=> CoA + [Dihydrolipoyllysine-residue acetyltransferase] S-acetyldihydrolipoyllysine (R02569, EC 2.3.1.12). Catalysed by pyruvate dehydrogenase E2 component (dihydrolipoyllysine-residue acetyltransferase): L0Z57_05835.
* Alternative to steps 1-3: Pyruvate => Acetyl-CoA. Pyruvate + CoA + NAD+ <=> Acetyl-CoA + CO2 + NADH + H+ (R00209, EC 1.2.1.104). Catalysed by pyruvate dehydrogenase E1 component subunit alpha: pdhA; pyruvate dehydrogenase E1 component subunit beta: L0Z57_02350; dihydrolipoyl dehydrogenase: lpdA; pyruvate dehydrogenase E2 component (dihydrolipoyllysine-residue acetyltransferase): L0Z57_05835.
(4) Enzyme N6-(dihydrolipoyl)lysine <=> Enzyme N6-(lipoyl)lysine. Reaction R07618 (lpdA), as in step 6 of reaction sequence 1.

This pathway is Citrate cycle (TCA cycle) - Wolbachia endosymbiont of Aedes aegypti.
KEGG pathway weg00020
Class: Metabolism > Carbohydrate metabolism

Modules complete in this genome
* Citrate cycle, first carbon oxidation, oxaloacetate => 2-oxoglutarate (M00010)
* Citrate cycle, second carbon oxidation, 2-oxoglutarate => oxaloacetate (M00011)
* Citrate cycle (TCA cycle, Krebs cycle) (M00009)
* Pyruvate oxidation, pyruvate => acetyl-CoA (M00307)
